Pathway: Biosynthesis of secondary metabolites - Pseudomonas oryzihabitans PRS08-11306 (part 2 of 3)
KEGG pathway ppsl01110
Organism: Pseudomonas oryzihabitans PRS08-11306 (Prokaryotes > Bacteria > other Gammaproteobacteria > Pseudomonas)
The steps and any description are KEGG's general ones. This genome's genes are matched to them by orthology.

## Lysine biosynthesis, DAP aminotransferase pathway, aspartate => lysine (module M00527, partly present)
Step 4: (2S,4S)-4-Hydroxy-2,3,4,5-tetrahydrodipicolinate <=> 2,3,4,5-Tetrahydrodipicolinate. 2,3,4,5-Tetrahydrodipicolinate + NAD+ + H2O <=> (2S,4S)-4-Hydroxy-2,3,4,5-tetrahydrodipicolinate + NADH + H+ (R04198, EC 1.17.1.8). Catalysed by 4-hydroxy-tetrahydrodipicolinate reductase: BJP27_16530. Alternatively: 2,3,4,5-Tetrahydrodipicolinate + NADP+ + H2O <=> (2S,4S)-4-Hydroxy-2,3,4,5-tetrahydrodipicolinate + NADPH + H+ (R04199, EC 1.17.1.8). Catalysed by 4-hydroxy-tetrahydrodipicolinate reductase: BJP27_16530.
Step 5: 2,3,4,5-Tetrahydrodipicolinate <=> LL-2,6-Diaminoheptanedioate. Reaction R07613. No gene is listed for this step.
Step 6: LL-2,6-Diaminoheptanedioate <=> meso-2,6-Diaminoheptanedioate (R02735, EC 5.1.1.7). Catalysed by diaminopimelate epimerase: BJP27_15660.
Step 7: meso-2,6-Diaminoheptanedioate <=> L-Lysine. meso-2,6-Diaminoheptanedioate <=> L-Lysine + CO2 (R00451, EC 4.1.1.20). Catalysed by diaminopimelate decarboxylase: BJP27_15665.

## Glyoxylate cycle (module M00012, partly present)
Step 1: Acetyl-CoA + Oxaloacetate <=> Citrate. Citrate + CoA <=> Acetyl-CoA + H2O + Oxaloacetate (R00351, EC 2.3.3.1, 2.3.3.5). Catalysed by citrate synthase: BJP27_05910, BJP27_21755; 2-methylcitrate synthase: BJP27_07175.
Step 2: Citrate <=> cis-Aconitate. Citrate <=> cis-Aconitate + H2O (R01325, EC 4.2.1.3). Catalysed by aconitate hydratase 2 / 2-methylisocitrate dehydratase: BJP27_03035; aconitate hydratase A / 2-methylisocitrate dehydratase: BJP27_00670.
Step 3: cis-Aconitate <=> Isocitrate. Isocitrate <=> cis-Aconitate + H2O (R01900, EC 4.2.1.3). Catalysed by aconitate hydratase 2 / 2-methylisocitrate dehydratase: BJP27_03035; aconitate hydratase A / 2-methylisocitrate dehydratase: BJP27_00670.
Step 4: Isocitrate <=> Glyoxylate. Isocitrate <=> Succinate + Glyoxylate (R00479, EC 4.1.3.1). Catalysed by isocitrate/methylisocitrate lyase: BJP27_07160.
Step 5: Acetyl-CoA + Glyoxylate <=> (S)-Malate. (S)-Malate + CoA <=> Acetyl-CoA + H2O + Glyoxylate (R00472, EC 2.3.3.9). Catalysed by malate synthase: BJP27_15215.
Step 6: (S)-Malate <=> Oxaloacetate. Reaction R00342. No gene is listed for this step.

## Trehalose biosynthesis, D-glucose-1P => trehalose (module M00565, partly present)
Step 1: D-Glucose 1-phosphate <=> ADP-glucose. Reaction R00948. No gene is listed for this step.
Step 2: ADP-glucose <=> Amylose. ADP-glucose + Amylose <=> ADP + Amylose (R02421, EC 2.4.1.21). Catalysed by starch synthase: BJP27_01390.
Step 3: Amylose <=> Starch (R02110, EC 2.4.1.18). Catalysed by 1,4-alpha-glucan branching enzyme: BJP27_01340.
Step 4: Starch <=> Maltodextrin. Starch + n H2O <=> (n+1) Maltodextrin (R11261, EC 3.2.1.68). Catalysed by isoamylase: BJP27_01365, BJP27_08670.
Step 5: Maltodextrin <=> 1-alpha-D-[(1->4)-alpha-D-Glucosyl](n-1)-alpha-D-glucopyranoside (R01824, EC 5.4.99.15). Catalysed by (1->4)-alpha-D-glucan 1-alpha-D-glucosylmutase: BJP27_01375.
Step 6: 1-alpha-D-[(1->4)-alpha-D-Glucosyl](n-1)-alpha-D-glucopyranoside <=> alpha,alpha-Trehalose. 1-alpha-D-[(1->4)-alpha-D-Glucosyl](n-1)-alpha-D-glucopyranoside + H2O <=> alpha,alpha-Trehalose + Maltodextrin (R11256, EC 3.2.1.141). Catalysed by maltooligosyltrehalose trehalohydrolase: BJP27_01385.

## Ornithine-ammonia cycle (module M00978, partly present)
Step 1: Ammonia <=> L-Glutamine. ATP + L-Glutamate + Ammonia <=> ADP + Orthophosphate + L-Glutamine (R00253, EC 6.3.1.2). Catalysed by glutamine synthetase: BJP27_01555, BJP27_09845, BJP27_09855, BJP27_12455.
Step 2: L-Glutamine <=> Carbamoyl phosphate. 2 ATP + L-Glutamine + HCO3- + H2O <=> 2 ADP + Orthophosphate + L-Glutamate + Carbamoyl phosphate (R00575, EC 6.3.5.5). Catalysed by carbamoyl-phosphate synthase large subunit: BJP27_16545; carbamoyl-phosphate synthase small subunit: BJP27_16535.
Step 3: Carbamoyl phosphate <=> L-Citrulline. Carbamoyl phosphate + L-Ornithine <=> Orthophosphate + L-Citrulline (R01398, EC 2.1.3.3). Catalysed by ornithine carbamoyltransferase: BJP27_23235.
Step 4: L-Citrulline <=> N-(L-Arginino)succinate. ATP + L-Citrulline + L-Aspartate <=> AMP + Diphosphate + N-(L-Arginino)succinate (R01954, EC 6.3.4.5). Catalysed by argininosuccinate synthase: BJP27_23275.
Step 5: N-(L-Arginino)succinate <=> L-Arginine. N-(L-Arginino)succinate <=> Fumarate + L-Arginine (R01086, EC 4.3.2.1). Catalysed by argininosuccinate lyase: BJP27_15705, BJP27_23735.
Step 6: L-Arginine <=> CO2 + Ammonia. Reaction R13308. No gene is listed for this step.

## Pantothenate biosynthesis, valine/L-aspartate => pantothenate (module M00119, partly present)
Step 1: L-Valine <=> 3-Methyl-2-oxobutanoic acid. Reaction R01214 (BJP27_10280), as in step 5 of module M00019.
Step 2: 3-Methyl-2-oxobutanoic acid <=> 2-Dehydropantoate. 5,10-Methylenetetrahydrofolate + 3-Methyl-2-oxobutanoic acid + H2O <=> Tetrahydrofolate + 2-Dehydropantoate (R01226, EC 2.1.2.11). Catalysed by 3-methyl-2-oxobutanoate hydroxymethyltransferase: BJP27_16315.
Step 3: 2-Dehydropantoate <=> (R)-Pantoate. (R)-Pantoate + NADP+ <=> 2-Dehydropantoate + NADPH + H+ (R02472, EC 1.1.1.169). Catalysed by 2-dehydropantoate 2-reductase: BJP27_05200, BJP27_18795.
Step 4: New starting compound: L-Aspartate <=> beta-Alanine. Reaction R00489. No gene is listed for this step.
Step 5: (R)-Pantoate + beta-Alanine <=> Pantothenate. ATP + (R)-Pantoate + beta-Alanine <=> AMP + Diphosphate + Pantothenate (R02473, EC 6.3.2.1). Catalysed by pantoate--beta-alanine ligase: BJP27_16310.

## Lutein biosynthesis, plants, lycopene => lutein (module M01040, partly present)
Step 1: Lycopene <=> delta-Carotene. Reaction R06963. No gene is listed for this step.
Step 2: delta-Carotene <=> alpha-Carotene (R06962, EC 5.5.1.19). Catalysed by lycopene beta-cyclase: BJP27_23000.
Step 3: alpha-Carotene <=> Zeinoxanthin. alpha-Carotene + 2 Reduced ferredoxin + H+ + Oxygen <=> Zeinoxanthin + 2 Oxidized ferredoxin + H2O (R07530, EC 1.14.15.24). Catalysed by beta-carotene 3-hydroxylase: BJP27_22980.
Step 4: Zeinoxanthin <=> Lutein. Reaction R07531. No gene is listed for this step.

## Further reactions
- 3-Oxo-OPC8-CoA <=> OPC6-CoA. OPC6-CoA + Acetyl-CoA <=> CoA + 3-Oxo-OPC8-CoA (R07891, EC 2.3.1.16). Catalysed by acetyl-CoA acyltransferase: fadA (BJP27_08290).
- 3-Oxo-OPC6-CoA <=> OPC4-CoA. OPC4-CoA + Acetyl-CoA <=> CoA + 3-Oxo-OPC6-CoA (R07895, EC 2.3.1.16). Catalysed by acetyl-CoA acyltransferase: fadA.
- 3-Oxo-OPC4-CoA <=> (+)-7-Isojasmonic acid CoA. (+)-7-Isojasmonic acid CoA + Acetyl-CoA <=> CoA + 3-Oxo-OPC4-CoA (R07899, EC 2.3.1.16). Catalysed by acetyl-CoA acyltransferase: fadA.
- Acetyl-CoA <=> Acetoacetyl-CoA. 2 Acetyl-CoA <=> CoA + Acetoacetyl-CoA (R00238, EC 2.3.1.16, 2.3.1.9). Catalysed by acetyl-CoA C-acetyltransferase: BJP27_00235, BJP27_15045, BJP27_22795, BJP27_22840; acetyl-CoA acyltransferase: fadA.
- trans-Anhydromevalonate 5-phosphate <=> Isopentenyl phosphate. trans-Anhydromevalonate 5-phosphate <=> Isopentenyl phosphate + CO2 (R12895, EC 4.1.1.126). Catalysed by flavin prenyltransferase: BJP27_11665.
- Chorismate <=> Isochorismate (R01717, EC 5.4.4.2). Catalysed by isochorismate synthase: BJP27_05245.
- 1,4-Dihydroxy-2-naphthoyl-CoA <=> 1,4-Dihydroxy-2-naphthoate. 1,4-Dihydroxy-2-naphthoyl-CoA + H2O <=> 1,4-Dihydroxy-2-naphthoate + CoA (R07262, EC 3.1.2.28). Catalysed by 1,4-dihydroxy-2-naphthoyl-CoA hydrolase: BJP27_06905.
- 2-Phosphoglycolate <=> Glycolate. 2-Phosphoglycolate + H2O <=> Glycolate + Orthophosphate (R01334, EC 3.1.3.18). Catalysed by phosphoglycolate phosphatase: BJP27_07525, BJP27_14020, BJP27_15025, BJP27_16200, BJP27_21160, BJP27_21300.
- Glycolate + Oxygen <=> Glyoxylate + Hydrogen peroxide (R00475, EC 1.1.3.15). Catalysed by glycolate dehydrogenase FAD-linked subunit: BJP27_15195; glycolate dehydrogenase FAD-binding subunit: BJP27_15200; glycolate dehydrogenase iron-sulfur subunit: BJP27_15205.
- Hydrogen peroxide <=> Oxygen. 2 Hydrogen peroxide <=> Oxygen + 2 H2O (R00009, EC 1.11.1.6). Catalysed by catalase: BJP27_02205, BJP27_11900, BJP27_15240, BJP27_23450.
- Glyoxylate + L-Glutamate <=> 2-Oxoglutarate + Glycine. Glycine + 2-Oxoglutarate <=> Glyoxylate + L-Glutamate (R00372, EC 2.6.1.-). Catalysed by 2-aminoadipate transaminase: BJP27_02770.
- Glycine <=> L-Serine. 5,10-Methylenetetrahydrofolate + Glycine + H2O <=> Tetrahydrofolate + L-Serine (R00945, EC 2.1.2.1). Catalysed by glycine hydroxymethyltransferase: glyA (BJP27_14740), glyA (BJP27_17960).
- Hydroxypyruvate <=> D-Glycerate. D-Glycerate + NAD+ <=> Hydroxypyruvate + NADH + H+ (R01388, EC 1.1.1.29, 1.1.1.81). Catalysed by glycerate dehydrogenase: BJP27_17925; glyoxylate/hydroxypyruvate/2-ketogluconate reductase: BJP27_18275; glyoxylate/hydroxypyruvate reductase: BJP27_01765, BJP27_20020.
- Hydroxypyruvate <=> D-Glycerate. D-Glycerate + NADP+ <=> Hydroxypyruvate + NADPH + H+ (R01392, EC 1.1.1.79, 1.1.1.81). Catalysed by glyoxylate/hydroxypyruvate/2-ketogluconate reductase: BJP27_18275; glyoxylate/hydroxypyruvate reductase: BJP27_01765, BJP27_20020.
- Glycine <=> Ammonia. Glycine + Tetrahydrofolate + NAD+ <=> 5,10-Methylenetetrahydrofolate + Ammonia + CO2 + NADH + H+ (R01221, EC 1.4.1.27). Catalysed by glycine cleavage system P protein (glycine dehydrogenase): BJP27_13375; dihydrolipoyl dehydrogenase: BJP27_00265, BJP27_10185, BJP27_21790; glycine cleavage system T protein (aminomethyltransferase): gcvT (BJP27_13370); glycine cleavage system H protein: BJP27_12220, BJP27_13380.
- Demethylmenaquinol <=> Menaquinol. Demethylmenaquinol + S-Adenosyl-L-methionine <=> Menaquinol + S-Adenosyl-L-homocysteine (R09736, EC 2.1.1.163). Catalysed by demethylmenaquinone methyltransferase / 2-methoxy-6-polyprenyl-1,4-benzoquinol methylase: BJP27_17445.
- D-Fructose 6-phosphate <=> D-Mannose 6-phosphate. D-Mannose 6-phosphate <=> D-Fructose 6-phosphate (R00772, EC 5.3.1.8). Catalysed by mannose-1-phosphate guanylyltransferase / mannose-6-phosphate isomerase: BJP27_18285.
- D-Mannose 6-phosphate <=> D-Mannose 1-phosphate (R01818, EC 5.4.2.8). Catalysed by phosphomannomutase / phosphoglucomutase: BJP27_14690.
- D-Mannose 1-phosphate <=> GDP-mannose. GTP + D-Mannose 1-phosphate <=> Diphosphate + GDP-mannose (R00885, EC 2.7.7.13). Catalysed by mannose-1-phosphate guanylyltransferase / mannose-6-phosphate isomerase: BJP27_18285.
- L-Galactose <=> L-Galactono-1,4-lactone. L-Galactose + NAD+ <=> L-Galactono-1,4-lactone + NADH + H+ (R07675, EC 1.1.1.122). Catalysed by D-threo-aldose 1-dehydrogenase: BJP27_19630.
- Anthraniloyl-CoA <=> 2-Methylquinolin-4-ol. Anthraniloyl-CoA + 2 Malonyl-CoA <=> 2-Methylquinolin-4-ol + 3 CO2 + 3 CoA (R12049, EC 2.3.1.-). Catalysed by acyl carrier protein: BJP27_07485, BJP27_10880, BJP27_10885.
- Indoleglycerol phosphate <=> Indole. Indoleglycerol phosphate <=> Indole + D-Glyceraldehyde 3-phosphate (R02340, EC 4.2.1.20). Catalysed by tryptophan synthase alpha chain: BJP27_14030; tryptophan synthase beta chain: BJP27_14035.
- L-Methionine <=> S-Adenosyl-L-methionine. Orthophosphate + Diphosphate + S-Adenosyl-L-methionine <=> ATP + L-Methionine + H2O (R00177, EC 2.5.1.6). Catalysed by S-adenosylmethionine synthetase: BJP27_12415.
- L-4-Hydroxyphenylglycine + L-Arginine + L-Serine <=> Nocardicin G. 5 ATP + 3 L-4-Hydroxyphenylglycine + L-Arginine + L-Serine + H2O <=> 5 AMP + 5 Diphosphate + Nocardicin G + L-4-Hydroxyphenylglycyl-L-arginine (R10880). Catalysed by MbtH protein: BJP27_05280, BJP27_05425.
- N6-Hydroxy-L-lysine <=> N6-Acetyl-N6-hydroxy-L-lysine. Acetyl-CoA + N6-Hydroxy-L-lysine <=> CoA + N6-Acetyl-N6-hydroxy-L-lysine (R03168, EC 2.3.1.102). Catalysed by acetyl CoA:N6-hydroxylysine acetyl transferase: BJP27_05350.
- Canthaxanthin <=> Phoenicoxanthin. Canthaxanthin + 2 Reduced ferredoxin + H+ + Oxygen <=> Phoenicoxanthin + 2 Oxidized ferredoxin + H2O (R07568, EC 1.14.15.24). Catalysed by beta-carotene 3-hydroxylase: BJP27_22980.
- Phoenicoxanthin <=> Astaxanthin. Phoenicoxanthin + 2 Reduced ferredoxin + H+ + Oxygen <=> Astaxanthin + 2 Oxidized ferredoxin + H2O (R07572, EC 1.14.15.24). Catalysed by beta-carotene 3-hydroxylase: BJP27_22980.
- L-Arogenate <=> L-Phenylalanine. L-Arogenate <=> L-Phenylalanine + H2O + CO2 (R00691, EC 4.2.1.51). Catalysed by chorismate mutase / prephenate dehydratase: BJP27_06830.
- 3-Dehydroshikimate <=> 3,4-Dihydroxybenzoate. 3-Dehydroshikimate <=> 3,4-Dihydroxybenzoate + H2O (R01627, EC 4.2.1.118). Catalysed by 3-dehydroshikimate dehydratase: BJP27_10460.
- L-Glutamate + L-Cysteine => gamma-L-Glutamyl-L-cysteine. ATP + L-Glutamate + L-Cysteine <=> ADP + Orthophosphate + gamma-L-Glutamyl-L-cysteine (R00894, EC 6.3.2.2). Catalysed by glutamate---cysteine ligase: BJP27_12185.
- L-Histidine => Hercynine. L-Histidine + 3 S-Adenosyl-L-methionine + H+ <=> Hercynine + 3 S-Adenosyl-L-homocysteine (R01169, EC 2.1.1.44). Catalysed by L-histidine Nalpha-methyltransferase: BJP27_04615.
- trans,trans-Farnesyl diphosphate <=> di-trans,poly-cis-Undecaprenyl diphosphate. trans,trans-Farnesyl diphosphate + 8 Isopentenyl diphosphate <=> di-trans,poly-cis-Undecaprenyl diphosphate + 8 Diphosphate (R06447, EC 2.5.1.31). Catalysed by undecaprenyl diphosphate synthase: BJP27_20885.
- trans,trans-Farnesyl diphosphate <=> all-trans-Octaprenyl diphosphate. trans,trans-Farnesyl diphosphate + 5 Isopentenyl diphosphate <=> all-trans-Octaprenyl diphosphate + 5 Diphosphate (R09248, EC 2.5.1.90). Catalysed by octaprenyl-diphosphate synthase: BJP27_09750.
- Acyl-carrier protein + Malonyl-CoA <=> Malonyl-[acyl-carrier protein]. Malonyl-CoA + Acyl-carrier protein <=> CoA + Malonyl-[acyl-carrier protein] (R01626, EC 2.3.1.39). Catalysed by [acyl-carrier-protein] S-malonyltransferase: BJP27_07495.
- Acetyl-CoA <=> Malonyl-CoA. ATP + Acetyl-CoA + HCO3- <=> ADP + Orthophosphate + Malonyl-CoA (R00742, EC 6.4.1.2). Catalysed by acetyl-CoA carboxylase, biotin carboxylase subunit: BJP27_07120, BJP27_17320; acetyl-CoA carboxylase carboxyl transferase subunit alpha: BJP27_20945; acetyl-CoA carboxylase carboxyl transferase subunit beta: BJP27_03640; acetyl-CoA carboxylase biotin carboxyl carrier protein: BJP27_07125, BJP27_17325; acetyl-CoA/propionyl-CoA/long-chain acyl-CoA carboxylase, biotin carboxylase, biotin carboxyl carrier protein: BJP27_16210.
- Acetaldehyde <=> Acetate. Acetaldehyde + NAD+ + H2O <=> Acetate + NADH + H+ (R00710, EC 1.2.1.3). Catalysed by aldehyde dehydrogenase (NAD+): BJP27_01725, BJP27_04150, BJP27_11370.
- Acetate <=> Acetyl-CoA. ATP + Acetate + CoA <=> AMP + Diphosphate + Acetyl-CoA (R00235, EC 6.2.1.1). Catalysed by acetyl-CoA synthetase: BJP27_00330, BJP27_16300, BJP27_20415, BJP27_22260.
- Propanoyl-CoA + Acetyl-CoA <=> 2-Methylacetoacetyl-CoA. Propanoyl-CoA + Acetyl-CoA <=> CoA + 2-Methylacetoacetyl-CoA (R00927, EC 2.3.1.16). Catalysed by acetyl-CoA acyltransferase: fadA.
- cis-beta-D-Glucosyl-2-hydroxycinnamate <=> cis-2-Hydroxycinnamate. cis-beta-D-Glucosyl-2-hydroxycinnamate + H2O <=> cis-2-Hydroxycinnamate + D-Glucose (R04998, EC 3.2.1.21). Catalysed by beta-glucosidase: BJP27_20270.
- Acetaldehyde <=> Acetate. Acetaldehyde + NADP+ + H2O <=> Acetate + NADPH + H+ (R00711, EC 1.2.1.-). Catalysed by aldehyde dehydrogenase: BJP27_11690.
- Malonyl-CoA <=> Dodecanoyl-[acyl-carrier protein]. Malonyl-CoA + Acetyl-CoA <=> Dodecanoyl-[acyl-carrier protein] (R11671). Catalysed by 3-oxoacyl-[acyl-carrier protein] reductase: BJP27_00585, BJP27_00590, BJP27_01540, fabG (BJP27_07490), BJP27_10505, BJP27_10950; enoyl-[acyl-carrier protein] reductase I: BJP27_02310; [acyl-carrier-protein] S-malonyltransferase: BJP27_07495.
- 4-Hydroxybenzoyl-CoA <=> 4-Hydroxybenzoate. 4-Hydroxybenzoyl-CoA + H2O <=> 4-Hydroxybenzoate + CoA (R01301, EC 3.1.2.23). Catalysed by 4-hydroxybenzoyl-CoA thioesterase: BJP27_06160.
- L-Aspartate <=> Oxaloacetate. L-Aspartate + 2-Oxoglutarate <=> Oxaloacetate + L-Glutamate (R00355, EC 2.6.1.1). Catalysed by aspartate aminotransferase: BJP27_20200.
- Oxaloacetate <=> Phosphoenolpyruvate. ATP + Oxaloacetate <=> ADP + Phosphoenolpyruvate + CO2 (R00341, EC 4.1.1.49). Catalysed by phosphoenolpyruvate carboxykinase (ATP): BJP27_12130.
- Pyruvate <=> Phosphoenolpyruvate. ATP + Pyruvate + H2O <=> AMP + Phosphoenolpyruvate + Orthophosphate (R00199, EC 2.7.9.2). Catalysed by pyruvate, water dikinase: BJP27_21725.
- Pyruvate <=> Phosphoenolpyruvate. ATP + Pyruvate <=> ADP + Phosphoenolpyruvate (R00200, EC 2.7.1.40). Catalysed by pyruvate kinase: BJP27_08790.
- Pyruvate <=> Acetyl-CoA. Pyruvate + CoA + NAD+ <=> Acetyl-CoA + CO2 + NADH + H+ (R00209, EC 1.2.1.104). Catalysed by pyruvate dehydrogenase E1 component: BJP27_18905; dihydrolipoyl dehydrogenase: BJP27_00265, BJP27_10185, BJP27_21790; pyruvate dehydrogenase E2 component (dihydrolipoyllysine-residue acetyltransferase): BJP27_03305, BJP27_18900.
- 4-Coumarate <=> 4-Hydroxystyrene. 4-Coumarate <=> 4-Hydroxystyrene + CO2 (R02952, EC 4.1.1.102). Catalysed by flavin prenyltransferase: BJP27_11665.
- Feruloyl-CoA <=> 4-Hydroxy-3-methoxyphenyl-beta-hydroxypropanoyl-CoA. Feruloyl-CoA + H2O <=> 4-Hydroxy-3-methoxyphenyl-beta-hydroxypropanoyl-CoA (R05772, EC 4.1.2.61). Catalysed by feruloyl-CoA hydratase/lyase: BJP27_22590.
- 4-Hydroxy-3-methoxyphenyl-beta-hydroxypropanoyl-CoA <=> 4-Hydroxy-3-methoxy-benzaldehyde. 4-Hydroxy-3-methoxyphenyl-beta-hydroxypropanoyl-CoA <=> 4-Hydroxy-3-methoxy-benzaldehyde + Acetyl-CoA (R05773, EC 4.1.2.61). Catalysed by feruloyl-CoA hydratase/lyase: BJP27_22590.
- Sinapyl alcohol <=> Syringyl lignin (R03919, EC 1.11.1.21). Catalysed by catalase-peroxidase: BJP27_08360.
- Dopamine <=> 3,4-Dihydroxyphenylacetaldehyde. Dopamine + H2O + Oxygen <=> 3,4-Dihydroxyphenylacetaldehyde + Ammonia + Hydrogen peroxide (R04300, EC 1.4.3.4). Catalysed by monoamine oxidase: BJP27_17855.
- L-Tyrosine <=> 3-(4-Hydroxyphenyl)pyruvate. L-Tyrosine + 2-Oxoglutarate <=> 3-(4-Hydroxyphenyl)pyruvate + L-Glutamate (R00734, EC 2.6.1.1, 2.6.1.57, 2.6.1.9). Catalysed by aspartate aminotransferase: BJP27_20200; histidinol-phosphate aminotransferase: BJP27_06495, BJP27_20815; aromatic-amino-acid transaminase: BJP27_06515.
- Coniferyl alcohol <=> Guaiacyl lignin (R02596, EC 1.11.1.21). Catalysed by catalase-peroxidase: BJP27_08360.
- 4-Coumaryl alcohol <=> p-Hydroxyphenyl lignin (R04007, EC 1.11.1.21). Catalysed by catalase-peroxidase: BJP27_08360.
- all-trans-Neurosporene <=> beta-Zeacarotene (R04801, EC 5.5.1.19). Catalysed by lycopene beta-cyclase: BJP27_23000.
- Dimethylallyl diphosphate <=> tRNA containing 6-isopentenyladenosine. Dimethylallyl diphosphate + tRNA adenine <=> Diphosphate + tRNA containing 6-isopentenyladenosine (R01122, EC 2.5.1.75). Catalysed by tRNA dimethylallyltransferase: BJP27_11520.
- Dimethylallyl diphosphate <=> 1-Hydroxy-2-methyl-2-butenyl 4-diphosphate. Dimethylallyl diphosphate + 2 Oxidized ferredoxin + H2O <=> 1-Hydroxy-2-methyl-2-butenyl 4-diphosphate + 2 Reduced ferredoxin + 2 H+ (R08210, EC 1.17.7.4). Catalysed by 4-hydroxy-3-methylbut-2-en-1-yl diphosphate reductase: BJP27_09695.
- Menaquinone <=> Menaquinol. Menaquinone + H+ + NADH <=> Menaquinol + NAD+ (R02964, EC 1.6.5.2). Catalysed by NAD(P)H dehydrogenase (quinone): BJP27_08430; NAD(P)H dehydrogenase (quinone): BJP27_21515.
- Isochorismate <=> (2S,3S)-2,3-Dihydro-2,3-dihydroxybenzoate. Isochorismate + H2O <=> (2S,3S)-2,3-Dihydro-2,3-dihydroxybenzoate + Pyruvate (R03037, EC 3.3.2.1). Catalysed by bifunctional isochorismate lyase / aryl carrier protein: BJP27_05235.
- (2S,3S)-2,3-Dihydro-2,3-dihydroxybenzoate <=> 2,3-Dihydroxybenzoate. (2S,3S)-2,3-Dihydro-2,3-dihydroxybenzoate + NAD+ <=> 2,3-Dihydroxybenzoate + NADH + H+ (R01505, EC 1.3.1.28). Catalysed by 2,3-dihydro-2,3-dihydroxybenzoate dehydrogenase: BJP27_05230.
- 2,3-Dihydroxybenzoate <=> Enterochelin. 6 ATP + 3 2,3-Dihydroxybenzoate + 3 L-Serine <=> Enterochelin + 6 AMP + 6 Diphosphate (R07644, EC 6.3.2.14). Catalysed by bifunctional isochorismate lyase / aryl carrier protein: BJP27_05235; enterobactin synthetase component D / holo-[acyl-carrier protein] synthase: BJP27_06945; 2,3-dihydroxybenzoate---[aryl-carrier protein] ligase: entE (BJP27_05240); L-serine---[L-seryl-carrier protein] ligase: entF (BJP27_05275).
- Isochorismate <=> Salicylate. Isochorismate <=> Salicylate + Pyruvate (R06602, EC 4.2.99.21). Catalysed by isochorismate pyruvate lyase: BJP27_05860.
- Phylloquinol <=> Phylloquinone. Phylloquinone + NADH + H+ <=> Phylloquinol + NAD+ (R03816, EC 1.6.5.2). Catalysed by NAD(P)H dehydrogenase (quinone): BJP27_08430; NAD(P)H dehydrogenase (quinone): BJP27_21515.
- Diacetyl <=> (S)-Acetoin. Diacetyl + NADH + H+ <=> (S)-Acetoin + NAD+ (R09078, EC 1.1.1.304). Catalysed by meso-butanediol dehydrogenase / (S,S)-butanediol dehydrogenase / diacetyl reductase: BJP27_03285, BJP27_13925.
- L-Valine <=> 3-Methyl-2-oxobutanoic acid. L-Valine + Pyruvate <=> 3-Methyl-2-oxobutanoic acid + L-Alanine (R01215, EC 2.6.1.66). Catalysed by alanine-synthesizing transaminase: BJP27_00395.
- 2-Oxoglutarate <=> Succinyl-CoA. 2-Oxoglutarate + CoA + NAD+ <=> Succinyl-CoA + CO2 + NADH + H+ (R08549, EC 1.2.1.105). Catalysed by 2-oxoglutarate dehydrogenase E1 component: BJP27_21780; dihydrolipoyl dehydrogenase: BJP27_00265, BJP27_10185, BJP27_21790; 2-oxoglutarate dehydrogenase E2 component (dihydrolipoamide succinyltransferase): BJP27_21785.
- L-Glutamate <=> 2-Oxoglutarate. 2 L-Glutamate + NADP+ <=> L-Glutamine + 2-Oxoglutarate + NADPH + H+ (R00114, EC 1.4.1.13). Catalysed by glutamate synthase (NADPH) large chain: BJP27_17550; glutamate synthase (NADPH) small chain: BJP27_17555.
- L-Glutamate <=> L-Glutamyl 5-phosphate. ATP + L-Glutamate <=> ADP + L-Glutamyl 5-phosphate (R00239, EC 2.7.2.11). Catalysed by glutamate 5-kinase: BJP27_09730.
- L-Glutamate <=> N-Acetyl-L-glutamate. Acetyl-CoA + L-Glutamate <=> CoA + N-Acetyl-L-glutamate (R00259, EC 2.3.1.1). Catalysed by glutamate N-acetyltransferase / amino-acid N-acetyltransferase: BJP27_18200; amino-acid N-acetyltransferase: BJP27_12190.
- N-Acetyl-L-glutamate <=> N-Acetyl-L-glutamate 5-phosphate. ATP + N-Acetyl-L-glutamate <=> ADP + N-Acetyl-L-glutamate 5-phosphate (R02649, EC 2.7.2.8). Catalysed by acetylglutamate kinase: BJP27_14695.
- Uroporphyrinogen I <=> Coproporphyrinogen I. Uroporphyrinogen I <=> Coproporphyrinogen I + 4 CO2 (R04972, EC 4.1.1.37). Catalysed by uroporphyrinogen decarboxylase: BJP27_17565.
- Protoporphyrin <=> Magnesium protoporphyrin. ATP + Protoporphyrin + Magnesium cation + H2O <=> ADP + Orthophosphate + Magnesium protoporphyrin + 2 H+ (R03877, EC 6.6.1.1). Catalysed by magnesium chelatase subunit I: BJP27_02885.
- Heme <=> Heme O. Heme + H2O + trans,trans-Farnesyl diphosphate <=> Heme O + Diphosphate (R07411, EC 2.5.1.141). Catalysed by heme o synthase: BJP27_09565.
- 3-Phospho-D-glycerate <=> 3-Phospho-D-glyceroyl phosphate. ATP + 3-Phospho-D-glycerate <=> ADP + 3-Phospho-D-glyceroyl phosphate (R01512, EC 2.7.2.3). Catalysed by phosphoglycerate kinase: BJP27_12315.
- 3-Phospho-D-glycerate <=> 3-Phosphonooxypyruvate. 3-Phospho-D-glycerate + NAD+ <=> 3-Phosphonooxypyruvate + NADH + H+ (R01513, EC 1.1.1.95). Catalysed by D-3-phosphoglycerate dehydrogenase / 2-oxoglutarate reductase: BJP27_07810, BJP27_10985, BJP27_22675.
- L-Serine <=> Pyruvate. L-Serine <=> Pyruvate + Ammonia (R00220, EC 4.3.1.17, 4.3.1.19). Catalysed by L-serine dehydratase: BJP27_11635; threonine dehydratase: BJP27_01715, BJP27_10975, BJP27_11760.
- L-Serine <=> O-Phospho-L-serine. O-Phospho-L-serine + H2O <=> L-Serine + Orthophosphate (R00582, EC 3.1.3.3). Catalysed by phosphoserine phosphatase: BJP27_11610.
- O-Phospho-L-serine <=> 3-Phosphonooxypyruvate. O-Phospho-L-serine + 2-Oxoglutarate <=> 3-Phosphonooxypyruvate + L-Glutamate (R04173, EC 2.6.1.52). Catalysed by phosphoserine aminotransferase: BJP27_06835.
- L-Cystathionine <=> L-Homocysteine. L-Cystathionine + H2O <=> L-Homocysteine + Ammonia + Pyruvate (R01286, EC 4.4.1.13). Catalysed by cysteine-S-conjugate beta-lyase: BJP27_03450.
- L-Homocysteine <=> L-Methionine. 5-Methyltetrahydrofolate + L-Homocysteine <=> Tetrahydrofolate + L-Methionine (R00946, EC 2.1.1.13). Catalysed by 5-methyltetrahydrofolate--homocysteine methyltransferase: BJP27_02485.
- 2-(2'-Methylthio)ethylmalic acid <=> 3-(2'-Methylthio)ethylmalic acid (R08620, EC 4.2.1.170). Catalysed by 3-isopropylmalate/(R)-2-methylmalate dehydratase large subunit: BJP27_03685, BJP27_05890.
- 2-Oxo-5-methylthiopentanoic acid <=> Homomethionine. 2-Oxo-5-methylthiopentanoic acid + L-Amino acid <=> Homomethionine + 2-Oxo acid (R08622, EC 2.6.1.-). Catalysed by branched-chain amino acid aminotransferase: BJP27_10280.
- L-Homocysteine <=> L-Methionine. 5-Methyltetrahydropteroyltri-L-glutamate + L-Homocysteine <=> Tetrahydropteroyltri-L-glutamate + L-Methionine (R04405, EC 2.1.1.14). Catalysed by 5-methyltetrahydropteroyltriglutamate--homocysteine methyltransferase: BJP27_21710.
- D-Glycerate <=> 2-Phospho-D-glycerate. D-Glycerate + ATP <=> 2-Phospho-D-glycerate + ADP (R08572, EC 2.7.1.165). Catalysed by glycerate 2-kinase: BJP27_01465.
- 2-Phospho-D-glycerate <=> Phosphoenolpyruvate. 2-Phospho-D-glycerate <=> Phosphoenolpyruvate + H2O (R00658, EC 4.2.1.11). Catalysed by enolase 1/2/3: BJP27_20965.
- 2-Phospho-D-glycerate <=> 3-Phospho-D-glycerate (R01518, EC 5.4.2.11). Catalysed by 2,3-bisphosphoglycerate-dependent phosphoglycerate mutase: gpmA (BJP27_15345).
- Ammonia <=> L-Glutamine. L-Glutamine + H2O <=> L-Glutamate + Ammonia (R00256, EC 3.5.1.2, 6.3.5.5). Catalysed by glutaminase: BJP27_18065; carbamoyl-phosphate synthase large subunit: BJP27_16545; carbamoyl-phosphate synthase small subunit: BJP27_16535.
- L-Proline <=> (S)-1-Pyrroline-5-carboxylate. L-Proline + NAD+ <=> (S)-1-Pyrroline-5-carboxylate + NADH + H+ (R01248, EC 1.5.1.2). Catalysed by pyrroline-5-carboxylate reductase: BJP27_17725.
- L-Proline <=> (S)-1-Pyrroline-5-carboxylate. L-Proline + NADP+ <=> (S)-1-Pyrroline-5-carboxylate + NADPH + H+ (R01251, EC 1.5.1.2). Catalysed by pyrroline-5-carboxylate reductase: BJP27_17725.
- L-Proline <=> (S)-1-Pyrroline-5-carboxylate. L-Proline + Quinone <=> (S)-1-Pyrroline-5-carboxylate + Hydroquinone (R01253, EC 1.5.5.2). Catalysed by RHH-type transcriptional regulator, proline utilization regulon repressor / proline dehydrogenase / delta 1-pyrroline-5-carboxylate dehydrogenase: putA (BJP27_15950).
- ATP + Glycerol <=> ADP + sn-Glycerol 3-phosphate (R00847, EC 2.7.1.30). Catalysed by glycerol kinase: BJP27_13890, BJP27_23220.
- Links D-Glyceraldehyde and D-Glycerate. D-Glyceraldehyde + NAD+ + H2O <=> D-Glycerate + NADH + H+ (R01752, EC 1.2.1.3). Catalysed by aldehyde dehydrogenase (NAD+): BJP27_01725, BJP27_04150, BJP27_11370.
- Phosphatidate <=> CDP-diacylglycerol. CDP-diacylglycerol + H2O <=> CMP + Phosphatidate (R01797, EC 3.6.1.26). Catalysed by CDP-diacylglycerol pyrophosphatase: BJP27_10745.
- CDP-diacylglycerol <=> Phosphatidylserine. CDP-diacylglycerol + L-Serine <=> CMP + Phosphatidylserine (R01800, EC 2.7.8.8). Catalysed by CDP-diacylglycerol---serine O-phosphatidyltransferase: BJP27_16435.
- Phosphatidylserine <=> Phosphatidylethanolamine. Phosphatidylserine <=> Phosphatidylethanolamine + CO2 (R02055, EC 4.1.1.65). Catalysed by phosphatidylserine decarboxylase: BJP27_11595.
- Phosphatidate <=> CDP-diacylglycerol. CTP + Phosphatidate <=> Diphosphate + CDP-diacylglycerol (R01799, EC 2.7.7.41). Catalysed by phosphatidate cytidylyltransferase: BJP27_20890.
- CDP-diacylglycerol <=> Phosphatidylcholine. CDP-diacylglycerol + Choline <=> CMP + Phosphatidylcholine (R05794, EC 2.7.8.24). Catalysed by phosphatidylcholine synthase: BJP27_18350.
- Phosphatidate <=> 1-Acyl-sn-glycerol 3-phosphate. Phosphatidate + CoA <=> 1-Acyl-sn-glycerol 3-phosphate + Acyl-CoA (R02241, EC 2.3.1.51). Catalysed by 1-acyl-sn-glycerol-3-phosphate acyltransferase: BJP27_14210.
- 1,2-Diacyl-sn-glycerol <=> Phosphatidate. ATP + 1,2-Diacyl-sn-glycerol <=> ADP + Phosphatidate (R02240, EC 2.7.1.107). Catalysed by diacylglycerol kinase (ATP): BJP27_21115.
- Phosphatidylethanolamine <=> Phosphatidyl-N-methylethanolamine. S-Adenosyl-L-methionine + Phosphatidylethanolamine <=> S-Adenosyl-L-homocysteine + Phosphatidyl-N-methylethanolamine (R02056, EC 2.1.1.17). Catalysed by phosphatidylethanolamine/phosphatidyl-N-methylethanolamine N-methyltransferase: BJP27_10815.
- Phosphatidyl-N-methylethanolamine <=> Phosphatidyl-N-dimethylethanolamine. S-Adenosyl-L-methionine + Phosphatidyl-N-methylethanolamine <=> S-Adenosyl-L-homocysteine + Phosphatidyl-N-dimethylethanolamine (R03424, EC 2.1.1.71). Catalysed by phosphatidylethanolamine/phosphatidyl-N-methylethanolamine N-methyltransferase: BJP27_10815.
- Phosphatidyl-N-dimethylethanolamine <=> Phosphatidylcholine. S-Adenosyl-L-methionine + Phosphatidyl-N-dimethylethanolamine <=> S-Adenosyl-L-homocysteine + Phosphatidylcholine (R01320, EC 2.1.1.71). Catalysed by phosphatidylethanolamine/phosphatidyl-N-methylethanolamine N-methyltransferase: BJP27_10815.
- ADP <=> ATP. ATP + NDP <=> ADP + Nucleoside triphosphate (R00331, EC 2.7.4.6). Catalysed by nucleoside-diphosphate kinase: BJP27_08080.
- L-Glutamate 5-semialdehyde <=> L-Glutamyl 5-phosphate. L-Glutamate 5-semialdehyde + Orthophosphate + NADP+ <=> L-Glutamyl 5-phosphate + NADPH + H+ (R03313, EC 1.2.1.41). Catalysed by glutamate-5-semialdehyde dehydrogenase: BJP27_19925.
